One subsystem of AGORA2 Staphylococcus hominis SK119, a genome-scale metabolic model of Staphylococcus hominis SK119, version 2.01: 4 reactions and 7 genes.

1. CDP-3,6-dideoxy-D-glucose 2-epimerase
   CDP-3,6-dideoxy-D-glucose ⇌ CDP-3,6-dideoxy-D-mannose  (cytosol)
   Genes: wecB [WP_002448685.1] or STAHO0001_RS03750

2. ADP:glucose-1-phosphate adenylyltransferase
   ADP + D-Glucose 1-phosphate + H+ ⇌ ADP alpha-D-glucoside(2-) + phosphate  (cytosol)
   Genes: WP_039984141.1

3. ADP:D-ribose-5-phosphate adenylyltransferase
   ADP + H+ + alpha-D-Ribose 5-phosphate ⇌ ADPribose + phosphate  (cytosol)
   Genes: STAHO0001_RS06045 or tagD [WP_002449131.1]

4. ATP:D-ribose-5-phosphate 1-phosphotransferase
   ATP + alpha-D-Ribose 5-phosphate ⇌ ADP + H+ + D-Ribose 1,5-bisphosphate  (cytosol)
   Genes: STAHO0001_RS03710 or EGX58_RS08020 [WP_002448715.1]

Genes: wecB, STAHO0001_RS03750, WP_039984141.1, STAHO0001_RS06045, tagD, STAHO0001_RS03710, EGX58_RS08020

Subsystem: Nucleotide sugar metabolism